blankName (saracardoso/Metabolic_Models): Butanoate metabolism
Organism: Homo sapiens
7 reactions and 18 genes.

reaction | equation | compartment | EC | gene rule | PMID
MAR01436 | acetoacetate + ATP + CoA => acetoacetyl-CoA + AMP + PPi | cytosol | 6.2.1.16 | AACS | 4073493 Closed in the default model.
MAR01434 | acetoacetyl-CoA + CoA <=> 2 acetyl-CoA | cytosol | 2.3.1.9 | ACAT2 | 10064897, 10806397, 1121274, 11330060, 15733928, 1679347, 16927236, 17236799, 1735445, 1979337, 3194209, 6131897, 6378901, 7911016, 8241273
MAR03163 | butyryl-CoA + FAD => crotonyl-CoA + FADH2 | mitochondria | 1.3.99.3 | ACAD10 or ACADM or ACADS or ACAD8 or ACAD9 or ACADSB or ACAD11 | 13295225, 3597357 Closed in the default model.
MAR07709 | (R)-3-hydroxybutanoyl-CoA <=> crotonyl-CoA + H2O | mitochondria | 4.2.1.55 | ECHDC2 | -
MAR04461 | (R)-3-hydroxybutanoate + NAD+ <=> acetoacetate + H+ + NADH | mitochondria | 1.1.1.30 | BDH1 or BDH2 | 1639787, 3355176, 3705199, 475768, 719045, 7686368, 8608144, 8679568
MAR04604 | acetoacetyl-CoA + acetyl-CoA + H2O => CoA + H+ + HMG-CoA | peroxisome | 2.3.3.10 | HMGCS1 | 11087424, 11108725, 1358203, 7893153
MAR05351 | 2-hydroxybutyrate + NAD+ <=> 2-oxobutyrate + H+ + NADH | cytosol | 1.1.1.27 | LDHB or UEVLD or LDHC or LDHAL6A or LDHAL6B | -

Genes: ACAT2, AACS, ACAD10, ACADM, ACADS, ACAD8, ACAD9, ACADSB, ACAD11, BDH1, BDH2, HMGCS1, LDHB, UEVLD, LDHC, LDHAL6A, LDHAL6B, ECHDC2